One subsystem of blankName (saracardoso/Metabolic_Models), a genome-scale metabolic model of Homo sapiens: 4034 reactions and 586 genes (part 2 of 20).

reaction | equation | compartment | EC | gene rule | PMID
Transport of 5Beta-Cholestane-3Alpha, 7Alpha, 12Alpha, 24S, 25-Pentol, Atiport with Bicarbonate | HCO3- [extracellular] + 5beta-cholestane-3alpha,7alpha,12alpha,24s,25-pentol [cytosol] → HCO3- [cytosol] + 5beta-cholestane-3alpha,7alpha,12alpha,24s,25-pentol [extracellular] | several | - | - | 9334206 Closed in the default model.
MAR01903 | HCO3- [cytosol] + serotonin [extracellular] + S-glutathionyl-ethacrynic acid [cytosol] → HCO3- [extracellular] + serotonin [cytosol] + S-glutathionyl-ethacrynic acid [extracellular] | several | - | SLC7A9 or SLCO1A2 or SLCO1B3 | 14579113 Closed in the default model.
Malonate Transport, Antiport with Bicarbonate | HCO3- [extracellular] + malonate [cytosol] → HCO3- [cytosol] + malonate [extracellular] | several | - | - | 3627105 Closed in the default model.
MAR01904 | acetylcholine [extracellular] + glutathionyl-leukotriene C4 [cytosol] + HCO3- [cytosol] → acetylcholine [cytosol] + glutathionyl-leukotriene C4 [extracellular] + HCO3- [extracellular] | several | - | SLC7A9 or SLCO1A2 or SLCO1B3 | 14579113 Closed in the default model.
MAR06245 | acetylcholine [cytosol] → acetylcholine [extracellular] | several | - | SLC22A2 or SLC22A3 or SLC22A1 | 12883891 Closed in the default model.
MAR01905 | acetylcholine [extracellular] + HCO3- [cytosol] + S-glutathionyl-2-4-dinitrobenzene [cytosol] → acetylcholine [cytosol] + HCO3- [extracellular] + S-glutathionyl-2-4-dinitrobenzene [extracellular] | several | - | SLC7A9 or SLCO1A2 or SLCO1B3 | 14579113 Closed in the default model.
MAR07681 | 3 acetylcholine [cytosol] + 2 ATP [cytosol] + 2 H2O [cytosol] → 3 acetylcholine [extracellular] + 2 ADP [cytosol] + 2 H+ [cytosol] + 2 Pi [cytosol] | several | - | SLC18A3 | - Closed in the default model.
MAR01906 | acetylcholine [extracellular] + HCO3- [cytosol] + S-glutathionyl-ethacrynic acid [cytosol] → acetylcholine [cytosol] + HCO3- [extracellular] + S-glutathionyl-ethacrynic acid [extracellular] | several | - | SLC7A9 or SLCO1A2 or SLCO1B3 | 14579113 Closed in the default model.
MAR08363 | acetylcholine [cytosol] → acetylcholine [nucleus] | several | - | - | - Closed in the default model.
Acetylcholine Secretion via Secretory Vesicle (ATP Driven) | acetylcholine [cytosol] + ATP [cytosol] + H2O [cytosol] → acetylcholine [extracellular] + ADP [cytosol] + H+ [cytosol] + Pi [cytosol] | several | - | SLC18A3 | 12827358, 15383652 Closed in the default model.
MAR06216 | acetylcholine [extracellular] + GSH [cytosol] + HCO3- [cytosol] → acetylcholine [cytosol] + GSH [extracellular] + HCO3- [extracellular] | several | - | SLCO1A2 and SLCO1B3 | 14579113 Closed in the default model.
Ursodeoxycholic acid 3-sulfate transport via bicarbonate countertransport | HCO3- [cytosol] + Ursodeoxycholic acid 3-sulfate [extracellular] ⇌ HCO3- [extracellular] + Ursodeoxycholic acid 3-sulfate [cytosol] | several | - | SLCO1B3 or SLCO1B1 | 19131563
Ursodeoxycholic acid 3-sulfate ABC bile acid transporter | ATP [cytosol] + H2O [cytosol] + Ursodeoxycholic acid 3-sulfate [cytosol] → ADP [cytosol] + H+ [cytosol] + Pi [cytosol] + Ursodeoxycholic acid 3-sulfate [extracellular] | several | - | ABCC2 or ABCC3 or ABCG2 or ABCC4 | 19131563, 25210150 Closed in the default model.
MAR01907 | dopamine [extracellular] + glutathionyl-leukotriene C4 [cytosol] + HCO3- [cytosol] → dopamine [cytosol] + glutathionyl-leukotriene C4 [extracellular] + HCO3- [extracellular] | several | - | SLC7A9 or SLCO1A2 or SLCO1B3 | 14579113 Closed in the default model.
MAR06732 | dopamine [cytosol] ⇌ dopamine [extracellular] | several | - | SLC22A2 or SLC22A3 or SLC29A4 or SLC22A1 | 12883891
MAR01908 | dopamine [extracellular] + HCO3- [cytosol] + S-glutathionyl-2-4-dinitrobenzene [cytosol] → dopamine [cytosol] + HCO3- [extracellular] + S-glutathionyl-2-4-dinitrobenzene [extracellular] | several | - | SLC7A9 or SLCO1A2 or SLCO1B3 | 14579113 Closed in the default model.
MAR07636 | 2 ATP [cytosol] + 3 dopamine [cytosol] + 2 H2O [cytosol] → 2 ADP [cytosol] + 3 dopamine [extracellular] + 2 H+ [cytosol] + 2 Pi [cytosol] | several | - | SLC18A1 or SLC18A2 | - Closed in the default model.
MAR01909 | dopamine [extracellular] + HCO3- [cytosol] + S-glutathionyl-ethacrynic acid [cytosol] → dopamine [cytosol] + HCO3- [extracellular] + S-glutathionyl-ethacrynic acid [extracellular] | several | - | SLC7A9 or SLCO1A2 or SLCO1B3 | 14579113 Closed in the default model.
Secretion of Dopamine via Secretory Vesicle (ATP Driven) | ATP [cytosol] + dopamine [cytosol] + H2O [cytosol] → ADP [cytosol] + dopamine [extracellular] + H+ [cytosol] + Pi [cytosol] | several | 2.1.1.6 | SLC18A1 or SLC18A2 | 12827358, 15383652 Closed in the default model.
MAR06217 | dopamine [extracellular] + GSH [cytosol] + HCO3- [cytosol] → dopamine [cytosol] + GSH [extracellular] + HCO3- [extracellular] | several | - | SLCO1A2 and SLCO1B3 | 14579113 Closed in the default model.
MAR06733 | dopamine [extracellular] + 2 Na+ [extracellular] → dopamine [cytosol] + 2 Na+ [cytosol] | several | - | SLC6A2 or SLC6A3 | - Closed in the default model.
MAR09614 | dopamine [extracellular] + Na+ [extracellular] → dopamine [cytosol] + Na+ [cytosol] | several | - | SLC6A3 | - Closed in the default model.
Dopa Transport by Ent4 | dopamine [extracellular] + H+ [extracellular] → dopamine [cytosol] + H+ [cytosol] | several | - | SLC29A4 | - Closed in the default model.
MAR04433 | glutathionyl-leukotriene C4 [cytosol] + HCO3- [cytosol] + histamine [extracellular] → glutathionyl-leukotriene C4 [extracellular] + HCO3- [extracellular] + histamine [cytosol] | several | - | SLCO1A2 and SLCO1B3 | 14579113 Closed in the default model.
MAR04999 | histamine [cytosol] → histamine [extracellular] | several | - | SLC22A2 or SLC22A3 or SLC22A1 | 12883891 Closed in the default model.
MAR04434 | HCO3- [cytosol] + histamine [extracellular] + S-glutathionyl-2-4-dinitrobenzene [cytosol] → HCO3- [extracellular] + histamine [cytosol] + S-glutathionyl-2-4-dinitrobenzene [extracellular] | several | - | SLCO1A2 and SLCO1B3 | 14579113 Closed in the default model.
MAR07633 | 2 ATP [cytosol] + 2 H2O [cytosol] + 3 histamine [cytosol] → 2 ADP [cytosol] + 2 H+ [cytosol] + 3 histamine [extracellular] + 2 Pi [cytosol] | several | - | SLC18A1 or SLC18A2 | -
MAR04435 | HCO3- [cytosol] + histamine [extracellular] + S-glutathionyl-ethacrynic acid [cytosol] → HCO3- [extracellular] + histamine [cytosol] + S-glutathionyl-ethacrynic acid [extracellular] | several | - | SLCO1A2 and SLCO1B3 | 14579113 Closed in the default model.
Histamine Secretion via Secretory Vesicle (ATP Driven) | ATP [cytosol] + H2O [cytosol] + histamine [cytosol] → ADP [cytosol] + H+ [cytosol] + histamine [extracellular] + Pi [cytosol] | several | 2.7.1.1 | SLC18A1 or SLC18A2 | 12827358, 15383652 Closed in the default model.
MAR04436 | GSH [cytosol] + HCO3- [cytosol] + histamine [extracellular] → GSH [extracellular] + HCO3- [extracellular] + histamine [cytosol] | several | - | SLCO1A2 and SLCO1B3 | 14579113 Closed in the default model.
S-Adenosyl-L-Methionine:Histamine N-Tele-Methyltransferase, Extracellular | histamine + SAM → H+ + SAH + N-methylhistamine | extracellular | - | HNMT | 12358773
MAR05432 | HCO3- [cytosol] + Na+ [cytosol] → HCO3- [extracellular] + Na+ [extracellular] | several | - | SLC4A7 | -
MAR05448 | HCO3- [cytosol] + 2 Na+ [cytosol] → HCO3- [extracellular] + 2 Na+ [extracellular] | several | - | SLC4A4 or SLC4A5 | 14722772 Closed in the default model.
MAR06061 | GSH [cytosol] + HCO3- [cytosol] + taurolithocholate [extracellular] → GSH [extracellular] + HCO3- [extracellular] + taurolithocholate [cytosol] | several | - | SLCO1A2 and SLCO1B3 | 11076394, 11076396, 14579113 Closed in the default model.
Transprot of Taurolithocholate, Peroxisomal | taurolithocholate [cytosol] → taurolithocholate [peroxisome] | several | - | - | - Closed in the default model.
MAR06062 | glycolithocholate [extracellular] + GSH [cytosol] + HCO3- [cytosol] → glycolithocholate [cytosol] + GSH [extracellular] + HCO3- [extracellular] | several | - | SLCO1A2 and SLCO1B3 | 11076394, 11076396, 14579113 Closed in the default model.
MAR06063 | GSH [cytosol] + HCO3- [cytosol] + ursodeoxycholate [extracellular] → GSH [extracellular] + HCO3- [extracellular] + ursodeoxycholate [cytosol] | several | - | SLCO1A2 and SLCO1B3 | 11076394, 11076396, 14579113 Closed in the default model.
Transport of Bile Acid, Ursodeoxycholate, Active Transport | ATP [cytosol] + H2O [cytosol] + ursodeoxycholate [cytosol] → ADP [cytosol] + H+ [cytosol] + Pi [cytosol] + ursodeoxycholate [extracellular] | several | - | ABCC2 or ABCB11 or ABCC3 or ABCC4 | 19498215 Closed in the default model.
MAR06078 | HCO3- [cytosol] + S-glutathionyl-2-4-dinitrobenzene [cytosol] + ursodeoxycholate [extracellular] → HCO3- [extracellular] + S-glutathionyl-2-4-dinitrobenzene [extracellular] + ursodeoxycholate [cytosol] | several | - | SLCO1A2 and SLCO1B3 | 11076394, 11076396, 14579113 Closed in the default model.
MAR06079 | HCO3- [cytosol] + S-glutathionyl-ethacrynic acid [cytosol] + ursodeoxycholate [extracellular] → HCO3- [extracellular] + S-glutathionyl-ethacrynic acid [extracellular] + ursodeoxycholate [cytosol] | several | - | SLCO1A2 and SLCO1B3 | 11076394, 11076396, 14579113 Closed in the default model.
Ursodeoxycholic acid transport via bicarbonate countertransport | HCO3- [cytosol] + ursodeoxycholate [extracellular] → HCO3- [extracellular] + ursodeoxycholate [cytosol] | several | - | SLCO1B3 or SLCO1B1 or SLC51A or SLC51B | 25210150, 26579438 Closed in the default model.
Ursodeoxycholic acid transport via sodium cotransport | 2 Na+ [extracellular] + ursodeoxycholate [extracellular] → 2 Na+ [cytosol] + ursodeoxycholate [cytosol] | several | - | SLC10A1 or SLC10A2 | 25210150, 26579438 Closed in the default model.
MAR06064 | GSH [cytosol] + HCO3- [cytosol] + tauroursodeoxycholate [extracellular] → GSH [extracellular] + HCO3- [extracellular] + tauroursodeoxycholate [cytosol] | several | - | SLCO1A2 and SLCO1B3 | 11076394, 11076396, 14579113 Closed in the default model.
MAR06065 | glycoursodeoxycholate [extracellular] + GSH [cytosol] + HCO3- [cytosol] → glycoursodeoxycholate [cytosol] + GSH [extracellular] + HCO3- [extracellular] | several | - | SLCO1A2 and SLCO1B3 | 11076394, 11076396, 14579113 Closed in the default model.
MAR06066 | GSH [cytosol] + HCO3- [cytosol] + sulfoglycolithocholate [extracellular] → GSH [extracellular] + HCO3- [extracellular] + sulfoglycolithocholate [cytosol] | several | - | SLCO1A2 and SLCO1B3 | 11076394, 11076396, 14579113 Closed in the default model.
MAR06067 | GSH [cytosol] + HCO3- [cytosol] + sulfotaurolithocholate [extracellular] → GSH [extracellular] + HCO3- [extracellular] + sulfotaurolithocholate [cytosol] | several | - | SLCO1A2 and SLCO1B3 | 11076394, 11076396, 14579113 Closed in the default model.
MAR06392 | ATP [cytosol] + H2O [cytosol] + sulfotaurolithocholate [cytosol] → ADP [cytosol] + H+ [cytosol] + Pi [cytosol] + sulfotaurolithocholate [extracellular] | several | - | ABCC1 | 17404808
MAR06089 | glutathionyl-leukotriene C4 [cytosol] + HCO3- [cytosol] + sulfotaurolithocholate [extracellular] → glutathionyl-leukotriene C4 [extracellular] + HCO3- [extracellular] + sulfotaurolithocholate [cytosol] | several | - | SLCO1A2 and SLCO1B3 | 11076394, 11076396, 14579113 Closed in the default model.
MAR06090 | HCO3- [cytosol] + S-glutathionyl-2-4-dinitrobenzene [cytosol] + sulfotaurolithocholate [extracellular] → HCO3- [extracellular] + S-glutathionyl-2-4-dinitrobenzene [extracellular] + sulfotaurolithocholate [cytosol] | several | - | SLCO1A2 and SLCO1B3 | 11076394, 11076396, 14579113 Closed in the default model.
MAR06091 | HCO3- [cytosol] + S-glutathionyl-ethacrynic acid [cytosol] + sulfotaurolithocholate [extracellular] → HCO3- [extracellular] + S-glutathionyl-ethacrynic acid [extracellular] + sulfotaurolithocholate [cytosol] | several | - | SLCO1A2 and SLCO1B3 | 11076394, 11076396, 14579113 Closed in the default model.
MAR09621 | Na+ [extracellular] + sulfotaurolithocholate [extracellular] → Na+ [cytosol] + sulfotaurolithocholate [cytosol] | several | - | SLC10A6 | -
MAR06068 | glutathionyl-leukotriene C4 [cytosol] + HCO3- [cytosol] + lithocholate [extracellular] → glutathionyl-leukotriene C4 [extracellular] + HCO3- [extracellular] + lithocholate [cytosol] | several | - | SLCO1A2 and SLCO1B3 | 11076394, 11076396, 14579113 Closed in the default model.
Transport of Lithocholate, Active Transport | ATP [cytosol] + H2O [cytosol] + lithocholate [cytosol] → ADP [cytosol] + H+ [cytosol] + lithocholate [extracellular] + Pi [cytosol] | several | 6.3.2.11 | ABCB11 or ABCC3 or ABCC11 | 19498215 Closed in the default model.
MAR06069 | HCO3- [cytosol] + lithocholate [extracellular] + S-glutathionyl-2-4-dinitrobenzene [cytosol] → HCO3- [extracellular] + lithocholate [cytosol] + S-glutathionyl-2-4-dinitrobenzene [extracellular] | several | - | SLCO1A2 and SLCO1B3 | 11076394, 11076396, 14579113 Closed in the default model.
Transport of Lithocholate, Sodium Symport | lithocholate [cytosol] + Na+ [cytosol] → lithocholate [extracellular] + Na+ [extracellular] | several | - | SLC10A1 | 19498215 Closed in the default model.
MAR06070 | HCO3- [cytosol] + lithocholate [extracellular] + S-glutathionyl-ethacrynic acid [cytosol] → HCO3- [extracellular] + lithocholate [cytosol] + S-glutathionyl-ethacrynic acid [extracellular] | several | - | SLCO1A2 and SLCO1B3 | 11076394, 11076396, 14579113 Closed in the default model.
MAR06072 | HCO3- [cytosol] + S-glutathionyl-2-4-dinitrobenzene [cytosol] + taurolithocholate [extracellular] → HCO3- [extracellular] + S-glutathionyl-2-4-dinitrobenzene [extracellular] + taurolithocholate [cytosol] | several | - | SLCO1A2 and SLCO1B3 | 11076394, 11076396, 14579113 Closed in the default model.
MAR06073 | HCO3- [cytosol] + S-glutathionyl-ethacrynic acid [cytosol] + taurolithocholate [extracellular] → HCO3- [extracellular] + S-glutathionyl-ethacrynic acid [extracellular] + taurolithocholate [cytosol] | several | - | SLCO1A2 and SLCO1B3 | 11076394, 11076396, 14579113 Closed in the default model.
MAR06075 | glycolithocholate [extracellular] + HCO3- [cytosol] + S-glutathionyl-2-4-dinitrobenzene [cytosol] → glycolithocholate [cytosol] + HCO3- [extracellular] + S-glutathionyl-2-4-dinitrobenzene [extracellular] | several | - | SLCO1A2 and SLCO1B3 | 11076394, 11076396, 14579113 Closed in the default model.
MAR06076 | glycolithocholate [extracellular] + HCO3- [cytosol] + S-glutathionyl-ethacrynic acid [cytosol] → glycolithocholate [cytosol] + HCO3- [extracellular] + S-glutathionyl-ethacrynic acid [extracellular] | several | - | SLCO1A2 and SLCO1B3 | 11076394, 11076396, 14579113 Closed in the default model.
MAR06081 | HCO3- [cytosol] + S-glutathionyl-2-4-dinitrobenzene [cytosol] + tauroursodeoxycholate [extracellular] → HCO3- [extracellular] + S-glutathionyl-2-4-dinitrobenzene [extracellular] + tauroursodeoxycholate [cytosol] | several | - | SLCO1A2 and SLCO1B3 | 11076394, 11076396, 14579113 Closed in the default model.
MAR06082 | HCO3- [cytosol] + S-glutathionyl-ethacrynic acid [cytosol] + tauroursodeoxycholate [extracellular] → HCO3- [extracellular] + S-glutathionyl-ethacrynic acid [extracellular] + tauroursodeoxycholate [cytosol] | several | - | SLCO1A2 and SLCO1B3 | 11076394, 11076396, 14579113 Closed in the default model.
MAR06084 | glycoursodeoxycholate [extracellular] + HCO3- [cytosol] + S-glutathionyl-2-4-dinitrobenzene [cytosol] → glycoursodeoxycholate [cytosol] + HCO3- [extracellular] + S-glutathionyl-2-4-dinitrobenzene [extracellular] | several | - | SLCO1A2 and SLCO1B3 | 11076394, 11076396, 14579113 Closed in the default model.
MAR06085 | glycoursodeoxycholate [extracellular] + HCO3- [cytosol] + S-glutathionyl-ethacrynic acid [cytosol] → glycoursodeoxycholate [cytosol] + HCO3- [extracellular] + S-glutathionyl-ethacrynic acid [extracellular] | several | - | SLCO1A2 and SLCO1B3 | 11076394, 11076396, 14579113 Closed in the default model.
MAR06087 | HCO3- [cytosol] + S-glutathionyl-2-4-dinitrobenzene [cytosol] + sulfoglycolithocholate [extracellular] → HCO3- [extracellular] + S-glutathionyl-2-4-dinitrobenzene [extracellular] + sulfoglycolithocholate [cytosol] | several | - | SLCO1A2 and SLCO1B3 | 11076394, 11076396, 14579113 Closed in the default model.
MAR06088 | HCO3- [cytosol] + S-glutathionyl-ethacrynic acid [cytosol] + sulfoglycolithocholate [extracellular] → HCO3- [extracellular] + S-glutathionyl-ethacrynic acid [extracellular] + sulfoglycolithocholate [cytosol] | several | - | SLCO1A2 and SLCO1B3 | 11076394, 11076396, 14579113 Closed in the default model.
MAR06093 | HCO3- [cytosol] + S-glutathionyl-2-4-dinitrobenzene [cytosol] + sulfochenodeoxycholate [extracellular] → HCO3- [extracellular] + S-glutathionyl-2-4-dinitrobenzene [extracellular] + sulfochenodeoxycholate [cytosol] | several | - | SLCO1A2 and SLCO1B3 | 11076394, 11076396, 14579113 Closed in the default model.
Transport of Bile Acid, Sulfochenodeoxycholate, Active Transport | ATP [cytosol] + H2O [cytosol] + sulfochenodeoxycholate [cytosol] → ADP [cytosol] + H+ [cytosol] + Pi [cytosol] + sulfochenodeoxycholate [extracellular] | several | - | ABCC2 or ABCC3 or ABCG2 or ABCC4 | 19498215 Closed in the default model.
MAR05439 | 2 Na+ [extracellular] + sulfochenodeoxycholate [extracellular] → 2 Na+ [cytosol] + sulfochenodeoxycholate [cytosol] | several | - | SLC10A1 or SLC10A2 | 11076396, 11819755, 17404808, 6384004 Closed in the default model.
MAR06094 | HCO3- [cytosol] + S-glutathionyl-ethacrynic acid [cytosol] + sulfochenodeoxycholate [extracellular] → HCO3- [extracellular] + S-glutathionyl-ethacrynic acid [extracellular] + sulfochenodeoxycholate [cytosol] | several | - | SLCO1A2 and SLCO1B3 | 11076394, 11076396, 14579113 Closed in the default model.
Chenodeoxycholic acid 3-sulfate transport via bicarbonate countertransport | HCO3- [cytosol] + sulfochenodeoxycholate [extracellular] → HCO3- [extracellular] + sulfochenodeoxycholate [cytosol] | several | - | SLCO1B3 or SLCO1B1 | 19131563 Closed in the default model.
MAR06096 | HCO3- [cytosol] + thyroxine [extracellular] → HCO3- [extracellular] + thyroxine [cytosol] | several | - | SLCO1A2 or SLCO4A1 or SLCO1B1 or SLCO1C1 | - Closed in the default model.
MAR06055 | thyroxine [cytosol] ⇌ thyroxine [extracellular] | several | - | SLCO4A1 or SLCO1B1 or SLCO1C1 or SLC16A2 or SLCO3A1 | 12883891, 12856180, 11023036, 1554704, 18021224, 4553030, 793184, 8725559, 8781017, 12739169
MAR06097 | GSH [cytosol] + HCO3- [cytosol] + thyroxine [extracellular] → GSH [extracellular] + HCO3- [extracellular] + thyroxine [cytosol] | several | - | SLCO1A2 and SLCO1B3 | 11076394, 11076396, 14579113 Closed in the default model.
MAR06111 | glutathionyl-leukotriene C4 [cytosol] + HCO3- [cytosol] + thyroxine [extracellular] → glutathionyl-leukotriene C4 [extracellular] + HCO3- [extracellular] + thyroxine [cytosol] | several | - | SLCO1A2 and SLCO1B3 | 14579113, 11076396 Closed in the default model.
MAR06112 | HCO3- [cytosol] + S-glutathionyl-2-4-dinitrobenzene [cytosol] + thyroxine [extracellular] → HCO3- [extracellular] + S-glutathionyl-2-4-dinitrobenzene [extracellular] + thyroxine [cytosol] | several | - | SLCO1A2 and SLCO1B3 | 14579113, 11076396 Closed in the default model.
MAR06113 | HCO3- [cytosol] + S-glutathionyl-ethacrynic acid [cytosol] + thyroxine [extracellular] → HCO3- [extracellular] + S-glutathionyl-ethacrynic acid [extracellular] + thyroxine [cytosol] | several | - | SLCO1A2 and SLCO1B3 | 14579113, 11076396 Closed in the default model.
MAR06098 | HCO3- [cytosol] + triiodothyronine [extracellular] → HCO3- [extracellular] + triiodothyronine [cytosol] | several | - | SLCO1A2 or SLCO4A1 or SLCO1B3 or SLCO1B1 or SLCO1C1 | - Closed in the default model.
MAR06056 | triiodothyronine [cytosol] ⇌ triiodothyronine [extracellular] | several | - | SLC16A2 | 12883891, 12856180, 11023036, 1554704, 18021224, 4553030, 793184, 8725559, 8781017, 12739169
MAR06099 | GSH [cytosol] + HCO3- [cytosol] + triiodothyronine [extracellular] → GSH [extracellular] + HCO3- [extracellular] + triiodothyronine [cytosol] | several | - | SLCO1A2 and SLCO1B3 | 11076394, 11076396, 14579113 Closed in the default model.
MAR06797 | triiodothyronine [cytosol] ⇌ triiodothyronine [endoplasmic reticulum] | several | - | - | -
MAR06114 | glutathionyl-leukotriene C4 [cytosol] + HCO3- [cytosol] + triiodothyronine [extracellular] → glutathionyl-leukotriene C4 [extracellular] + HCO3- [extracellular] + triiodothyronine [cytosol] | several | - | SLCO1A2 and SLCO1B3 | 14579113, 11076396 Closed in the default model.
MAR06115 | HCO3- [cytosol] + S-glutathionyl-2-4-dinitrobenzene [cytosol] + triiodothyronine [extracellular] → HCO3- [extracellular] + S-glutathionyl-2-4-dinitrobenzene [extracellular] + triiodothyronine [cytosol] | several | - | SLCO1A2 and SLCO1B3 | 14579113, 11076396 Closed in the default model.
MAR06116 | HCO3- [cytosol] + S-glutathionyl-ethacrynic acid [cytosol] + triiodothyronine [extracellular] → HCO3- [extracellular] + S-glutathionyl-ethacrynic acid [extracellular] + triiodothyronine [cytosol] | several | - | SLCO1A2 and SLCO1B3 | 14579113, 11076396 Closed in the default model.
MAR06101 | HCO3- [cytosol] + prostaglandin E2 [extracellular] → HCO3- [extracellular] + prostaglandin E2 [cytosol] | several | - | SLCO1A2 or SLCO4A1 or SLCO2A1 or SLCO3A1 | - Closed in the default model.
MAR08935 | ATP [cytosol] + H2O [cytosol] + prostaglandin E2 [cytosol] → ADP [cytosol] + H+ [cytosol] + Pi [cytosol] + prostaglandin E2 [extracellular] | several | - | ABCC4 | -
MAR06120 | glutathionyl-leukotriene C4 [cytosol] + HCO3- [cytosol] + prostaglandin E2 [extracellular] → glutathionyl-leukotriene C4 [extracellular] + HCO3- [extracellular] + prostaglandin E2 [cytosol] | several | - | SLCO1A2 and SLCO1B3 | 14579113, 11076396 Closed in the default model.
Transport of Prostaglandin E2, Endoplasmatic Reticulum | prostaglandin E2 [endoplasmic reticulum] ⇌ prostaglandin E2 [cytosol] | several | 6.2.1.2 | - | -
MAR06121 | HCO3- [cytosol] + prostaglandin E2 [extracellular] + S-glutathionyl-2-4-dinitrobenzene [cytosol] → HCO3- [extracellular] + prostaglandin E2 [cytosol] + S-glutathionyl-2-4-dinitrobenzene [extracellular] | several | - | SLCO1A2 and SLCO1B3 | 14579113, 11076396 Closed in the default model.
MAR06122 | HCO3- [cytosol] + prostaglandin E2 [extracellular] + S-glutathionyl-ethacrynic acid [cytosol] → HCO3- [extracellular] + prostaglandin E2 [cytosol] + S-glutathionyl-ethacrynic acid [extracellular] | several | - | SLCO1A2 and SLCO1B3 | 14579113, 11076396 Closed in the default model.
MAR06246 | prostaglandin E2 [extracellular] → prostaglandin E2 [cytosol] | several | - | SLC22A2 or SLC22A3 or SLCO2A1 or SLC22A1 or SLCO3A1 | 12883891, 12856180, 11023036, 1554704, 18021224, 4553030, 793184, 8725559, 8781017, 12739169 Closed in the default model.
MAR06103 | GSH [cytosol] + HCO3- [cytosol] + leukotriene C4 [extracellular] → GSH [extracellular] + HCO3- [extracellular] + leukotriene C4 [cytosol] | several | - | SLCO1B1 | 11076394, 11076396, 14579113 Closed in the default model.
MAR01082 | leukotriene C4 [cytosol] → leukotriene C4 [extracellular] | several | - | ABCC1 | 2753893, 10064732
MAR06126 | glutathionyl-leukotriene C4 [cytosol] + HCO3- [cytosol] + leukotriene C4 [extracellular] → glutathionyl-leukotriene C4 [extracellular] + HCO3- [extracellular] + leukotriene C4 [cytosol] | several | - | SLCO1B1 | 14579113, 11076396 Closed in the default model.
MAR06127 | HCO3- [cytosol] + leukotriene C4 [extracellular] + S-glutathionyl-2-4-dinitrobenzene [cytosol] → HCO3- [extracellular] + leukotriene C4 [cytosol] + S-glutathionyl-2-4-dinitrobenzene [extracellular] | several | - | SLCO1B1 | 14579113, 11076396 Closed in the default model.
MAR06128 | HCO3- [cytosol] + leukotriene C4 [extracellular] + S-glutathionyl-ethacrynic acid [cytosol] → HCO3- [extracellular] + leukotriene C4 [cytosol] + S-glutathionyl-ethacrynic acid [extracellular] | several | - | SLCO1B1 | 14579113, 11076396 Closed in the default model.
MAR08551 | HCO3- [cytosol] + leukotriene C4 [extracellular] → HCO3- [extracellular] + leukotriene C4 [cytosol] | several | - | SLCO1B3 or SLCO1B1 | - Closed in the default model.
Leukotriene Transport by ABCa8 | ATP [cytosol] + H2O [cytosol] + leukotriene C4 [extracellular] → ADP [cytosol] + H+ [cytosol] + leukotriene C4 [cytosol] + Pi [cytosol] | several | - | ABCA8 | - Closed in the default model.
MAR06104 | bilirubin-bisglucuronoside [extracellular] + GSH [cytosol] + HCO3- [cytosol] → bilirubin-bisglucuronoside [cytosol] + GSH [extracellular] + HCO3- [extracellular] | several | - | SLCO1B1 | 11076394, 11076396, 14579113 Closed in the default model.
MAR06250 | bilirubin-bisglucuronoside [cytosol] ⇌ bilirubin-bisglucuronoside [extracellular] | several | - | SLC22A10 | 12883891, 12856180, 11023036, 1554704, 18021224, 4553030, 793184, 8725559, 8781017, 12739169
MAR06136 | bilirubin-bisglucuronoside [extracellular] + glutathionyl-leukotriene C4 [cytosol] + HCO3- [cytosol] → bilirubin-bisglucuronoside [cytosol] + glutathionyl-leukotriene C4 [extracellular] + HCO3- [extracellular] | several | - | SLCO1B1 | 14579113, 11076396 Closed in the default model.
Glucuronidated Compound Transport | bilirubin-bisglucuronoside [cytosol] ⇌ bilirubin-bisglucuronoside [endoplasmic reticulum] | several | - | - | -
MAR01895 | ATP [endoplasmic reticulum] + bilirubin-bisglucuronoside [endoplasmic reticulum] + H2O [endoplasmic reticulum] → ADP [endoplasmic reticulum] + bilirubin-bisglucuronoside [extracellular] + H+ [endoplasmic reticulum] + Pi [endoplasmic reticulum] | several | - | ABCC2 or ABCC1 or ABCC3 | 16983557, 16847695 Closed in the default model.
MAR06137 | bilirubin-bisglucuronoside [extracellular] + HCO3- [cytosol] + S-glutathionyl-2-4-dinitrobenzene [cytosol] → bilirubin-bisglucuronoside [cytosol] + HCO3- [extracellular] + S-glutathionyl-2-4-dinitrobenzene [extracellular] | several | - | SLCO1B1 | 14579113, 11076396 Closed in the default model.
MAR06138 | bilirubin-bisglucuronoside [extracellular] + HCO3- [cytosol] + S-glutathionyl-ethacrynic acid [cytosol] → bilirubin-bisglucuronoside [cytosol] + HCO3- [extracellular] + S-glutathionyl-ethacrynic acid [extracellular] | several | - | SLCO1B1 | 14579113, 11076396 Closed in the default model.
MAR08631 | bilirubin-bisglucuronoside [extracellular] + HCO3- [cytosol] → bilirubin-bisglucuronoside [cytosol] + HCO3- [extracellular] | several | - | SLCO1B1 | - Closed in the default model.
MAR06105 | GSH [cytosol] + HCO3- [cytosol] + thromboxane B2 [extracellular] → GSH [extracellular] + HCO3- [extracellular] + thromboxane B2 [cytosol] | several | - | SLCO1B1 | 11076394, 11076396, 14579113 Closed in the default model.
MAR06253 | thromboxane B2 [cytosol] ⇌ thromboxane B2 [extracellular] | several | - | SLC22A10 | 12883891, 12856180, 11023036, 1554704, 18021224, 4553030, 793184, 8725559, 8781017, 12739169
MAR06145 | glutathionyl-leukotriene C4 [cytosol] + HCO3- [cytosol] + thromboxane B2 [extracellular] → glutathionyl-leukotriene C4 [extracellular] + HCO3- [extracellular] + thromboxane B2 [cytosol] | several | - | SLCO1B1 | 14579113, 11076396 Closed in the default model.
Transport of Thromboxane B2 | thromboxane B2 [cytosol] → thromboxane B2 [endoplasmic reticulum] | several | - | - | - Closed in the default model.
Transport of Thromboxane B2 | ATP [cytosol] + H2O [cytosol] + thromboxane B2 [cytosol] → ADP [cytosol] + H+ [cytosol] + Pi [cytosol] + thromboxane B2 [extracellular] | several | - | - | 15070098 Closed in the default model.
MAR06146 | HCO3- [cytosol] + S-glutathionyl-2-4-dinitrobenzene [cytosol] + thromboxane B2 [extracellular] → HCO3- [extracellular] + S-glutathionyl-2-4-dinitrobenzene [extracellular] + thromboxane B2 [cytosol] | several | - | SLCO1B1 | 14579113, 11076396 Closed in the default model.
MAR06147 | HCO3- [cytosol] + S-glutathionyl-ethacrynic acid [cytosol] + thromboxane B2 [extracellular] → HCO3- [extracellular] + S-glutathionyl-ethacrynic acid [extracellular] + thromboxane B2 [cytosol] | several | - | SLCO1B1 | 14579113, 11076396 Closed in the default model.
MAR06106 | GSH [cytosol] + HCO3- [cytosol] + leukotriene E4 [extracellular] → GSH [extracellular] + HCO3- [extracellular] + leukotriene E4 [cytosol] | several | - | SLCO1B1 | 11076394, 11076396, 14579113 Closed in the default model.
MAR01086 | leukotriene E4 [cytosol] ⇌ leukotriene E4 [extracellular] | several | - | SLC22A10 | 12883891, 12856180, 11023036, 1554704, 18021224, 4553030, 793184, 8725559, 8781017, 12739169
MAR06154 | glutathionyl-leukotriene C4 [cytosol] + HCO3- [cytosol] + leukotriene E4 [extracellular] → glutathionyl-leukotriene C4 [extracellular] + HCO3- [extracellular] + leukotriene E4 [cytosol] | several | - | SLCO1B1 | 14579113, 11076396 Closed in the default model.
MAR01286 | leukotriene E4 [cytosol] → leukotriene E4 [peroxisome] | several | - | - | -
MAR01089 | leukotriene E4 [cytosol] ⇌ leukotriene E4 [nucleus] | several | - | - | -
MAR06155 | HCO3- [cytosol] + leukotriene E4 [extracellular] + S-glutathionyl-2-4-dinitrobenzene [cytosol] → HCO3- [extracellular] + leukotriene E4 [cytosol] + S-glutathionyl-2-4-dinitrobenzene [extracellular] | several | - | SLCO1B1 | 14579113, 11076396 Closed in the default model.
MAR06156 | HCO3- [cytosol] + leukotriene E4 [extracellular] + S-glutathionyl-ethacrynic acid [cytosol] → HCO3- [extracellular] + leukotriene E4 [cytosol] + S-glutathionyl-ethacrynic acid [extracellular] | several | - | SLCO1B1 | 14579113, 11076396 Closed in the default model.
MAR06107 | bilirubin-monoglucuronoside [extracellular] + GSH [cytosol] + HCO3- [cytosol] → bilirubin-monoglucuronoside [cytosol] + GSH [extracellular] + HCO3- [extracellular] | several | - | SLCO1B1 | 11076394, 11076396, 14579113 Closed in the default model.
MAR06258 | bilirubin-monoglucuronoside [cytosol] ⇌ bilirubin-monoglucuronoside [extracellular] | several | - | SLC22A10 | 12883891, 12856180, 11023036, 1554704, 18021224, 4553030, 793184, 8725559, 8781017, 12739169
MAR06160 | bilirubin-monoglucuronoside [extracellular] + glutathionyl-leukotriene C4 [cytosol] + HCO3- [cytosol] → bilirubin-monoglucuronoside [cytosol] + glutathionyl-leukotriene C4 [extracellular] + HCO3- [extracellular] | several | - | SLCO1B1 | 14579113, 11076396 Closed in the default model.
MAR08633 | ATP [cytosol] + bilirubin-monoglucuronoside [cytosol] + H2O [cytosol] → ADP [cytosol] + bilirubin-monoglucuronoside [extracellular] + H+ [cytosol] + Pi [cytosol] | several | - | ABCC1 | -
MAR06161 | bilirubin-monoglucuronoside [extracellular] + HCO3- [cytosol] + S-glutathionyl-2-4-dinitrobenzene [cytosol] → bilirubin-monoglucuronoside [cytosol] + HCO3- [extracellular] + S-glutathionyl-2-4-dinitrobenzene [extracellular] | several | - | SLCO1B1 | 14579113, 11076396 Closed in the default model.
Glucuronidated Compound Transport | bilirubin-monoglucuronoside [cytosol] ⇌ bilirubin-monoglucuronoside [endoplasmic reticulum] | several | - | - | -
MAR01897 | ATP [endoplasmic reticulum] + bilirubin-monoglucuronoside [endoplasmic reticulum] + H2O [endoplasmic reticulum] → ADP [endoplasmic reticulum] + bilirubin-monoglucuronoside [extracellular] + H+ [endoplasmic reticulum] + Pi [endoplasmic reticulum] | several | - | ABCC2 or ABCC1 | 16983557, 16847695
MAR06162 | bilirubin-monoglucuronoside [extracellular] + HCO3- [cytosol] + S-glutathionyl-ethacrynic acid [cytosol] → bilirubin-monoglucuronoside [cytosol] + HCO3- [extracellular] + S-glutathionyl-ethacrynic acid [extracellular] | several | - | SLCO1B1 | 14579113, 11076396 Closed in the default model.
MAR08632 | bilirubin-monoglucuronoside [extracellular] + HCO3- [cytosol] → bilirubin-monoglucuronoside [cytosol] + HCO3- [extracellular] | several | - | SLCO1B3 or SLCO1B1 | - Closed in the default model.
MAR06108 | bilirubin [extracellular] + glutathionyl-leukotriene C4 [cytosol] + HCO3- [cytosol] → bilirubin [cytosol] + glutathionyl-leukotriene C4 [extracellular] + HCO3- [extracellular] | several | - | SLCO1A2 and SLCO1B3 | 14579113, 11076396 Closed in the default model.
MAR06243 | serotonin [cytosol] → serotonin [extracellular] | several | - | SLC22A2 or SLC22A3 or SLC29A4 or SLC22A1 | 12883891 Closed in the default model.
MAR06215 | GSH [cytosol] + HCO3- [cytosol] + serotonin [extracellular] → GSH [extracellular] + HCO3- [extracellular] + serotonin [cytosol] | several | - | SLCO1A2 and SLCO1B3 | 14579113 Closed in the default model.
Serotonin Transport by Ent4 | H+ [extracellular] + serotonin [extracellular] ⇌ H+ [cytosol] + serotonin [cytosol] | several | - | SLC29A4 | -
MAR06244 | 2 K+ [cytosol] + 2 Na+ [extracellular] + serotonin [extracellular] → 2 K+ [extracellular] + 2 Na+ [cytosol] + serotonin [cytosol] | several | - | SLC6A4 | - Closed in the default model.
MAR09612 | Na+ [extracellular] + serotonin [extracellular] → Na+ [cytosol] + serotonin [cytosol] | several | - | - | - Closed in the default model.
MAR06241 | noradrenaline [cytosol] ⇌ noradrenaline [extracellular] | several | - | SLC22A2 or SLC22A3 or SLC29A4 or SLC22A1 | 12883891
MAR06214 | GSH [cytosol] + HCO3- [cytosol] + noradrenaline [extracellular] → GSH [extracellular] + HCO3- [extracellular] + noradrenaline [cytosol] | several | - | SLCO1A2 and SLCO1B3 | 14579113 Closed in the default model.
MAR07637 | 2 ATP [cytosol] + 2 H2O [cytosol] + 3 noradrenaline [cytosol] → 2 ADP [cytosol] + 2 H+ [cytosol] + 3 noradrenaline [extracellular] + 2 Pi [cytosol] | several | - | SLC18A1 or SLC18A2 | - Closed in the default model.
MAR06242 | 2 Na+ [extracellular] + noradrenaline [extracellular] → 2 Na+ [cytosol] + noradrenaline [cytosol] | several | - | SLC6A2 or SLC6A3 | - Closed in the default model.
Secretion of Noradrenaline  via Secretory Vesicle (ATP Driven) | ATP [cytosol] + H2O [cytosol] + noradrenaline [cytosol] → ADP [cytosol] + H+ [cytosol] + noradrenaline [extracellular] + Pi [cytosol] | several | 2.7.7.18 | SLC18A1 or SLC18A2 | 12827358, 15383652 Closed in the default model.
MAR09615 | Na+ [extracellular] + noradrenaline [extracellular] → Na+ [cytosol] + noradrenaline [cytosol] | several | - | SLC6A2 or SLC6A3 | - Closed in the default model.
MAR06530 | chloride [extracellular] + 2 sulfate [cytosol] → chloride [cytosol] + 2 sulfate [extracellular] | several | - | SLC26A6 | -
MAR07699 | 2 Na+ [extracellular] + sulfate [extracellular] → 2 Na+ [cytosol] + sulfate [cytosol] | several | - | SLC13A1 or SLC13A4 | - Closed in the default model.
MAR04863 | succinate [cytosol] + sulfate [mitochondria] ⇌ succinate [mitochondria] + sulfate [cytosol] | several | - | SLC25A10 | 14598172, 10585886, 4424886, 4441366, 5099217, 8329439
MAR04864 | succinate [cytosol] + sulfite [mitochondria] ⇌ succinate [mitochondria] + sulfite [cytosol] | several | - | SLC25A10 | 14598172, 10585886, 4424886, 4441366, 5099217, 8329439
MAR03951 | Na+ [cytosol] + sulfite [cytosol] ⇌ Na+ [extracellular] + sulfite [extracellular] | several | - | - | -
Transport of Methylmalonate, Antiport with Sulphite | methylmalonate [cytosol] + sulfite [extracellular] → sulfite [cytosol] + methylmalonate [extracellular] | several | - | - | 18213522 Closed in the default model.
Transport of Methylmalonate, Antiport with Thio-Sulphate | methylmalonate [cytosol] + thiosulfate [extracellular] ⇌ thiosulfate [cytosol] + methylmalonate [extracellular] | several | - | - | 18213522
Transport of Methylmalonate, Antiport with Phsophate | methylmalonate [cytosol] + Pi [extracellular] ⇌ Pi [cytosol] + methylmalonate [extracellular] | several | - | - | 18213522
MAR06522 | malate [cytosol] + thiosulfate [mitochondria] ⇌ malate [mitochondria] + thiosulfate [cytosol] | several | - | SLC25A10 | -
MAR03949 | malate [mitochondria] + OAA [cytosol] → malate [cytosol] + OAA [mitochondria] | several | - | - | -
MAR04865 | malate [cytosol] + Pi [mitochondria] → malate [mitochondria] + Pi [cytosol] | several | - | SLC25A10 | 14598172, 10585886, 4424886, 4441366, 5099217, 8329439
MAR04867 | malate [cytosol] + sulfate [mitochondria] ⇌ malate [mitochondria] + sulfate [cytosol] | several | - | SLC25A10 | 14598172, 10585886, 4424886, 4441366, 5099217, 8329439
MAR04868 | malate [cytosol] + sulfite [mitochondria] ⇌ malate [mitochondria] + sulfite [cytosol] | several | - | SLC25A10 | 14598172, 10585886, 4424886, 4441366, 5099217, 8329439
MAR04184 | 2 ferricytochrome C [mitochondria] + H2O [cytosol] + sulfite [cytosol] → 2 ferrocytochrome C [mitochondria] + 2 H+ [cytosol] + sulfate [cytosol] | several | 1.8.2.1 | SUOX | 17459792 Closed in the default model.
MAR04871 | malonate [cytosol] + sulfate [mitochondria] ⇌ malonate [mitochondria] + sulfate [cytosol] | several | - | SLC25A10 | 14598172, 10585886, 4424886, 4441366, 5099217, 8329439
MAR04872 | malonate [cytosol] + sulfite [mitochondria] ⇌ malonate [mitochondria] + sulfite [cytosol] | several | - | SLC25A10 | 14598172, 10585886, 4424886, 4441366, 5099217, 8329439
MAR07770 | sulfate [cytosol] ⇌ sulfate [lysosome] | several | - | - | -
Active Transport | ATP [cytosol] + H2O [cytosol] + sulfate [cytosol] → ADP [cytosol] + H+ [cytosol] + Pi [cytosol] + sulfate [extracellular] | several | 4.1.3.6 | - | 15297262 Closed in the default model.
MAR07700 | 3 Na+ [extracellular] + sulfate [extracellular] → 3 Na+ [cytosol] + sulfate [cytosol] | several | - | SLC13A1 | - Closed in the default model.
Transport of 5-Hydroxyindoleacetate | sulfate [cytosol] + 5-hydroxyindoleacetate [extracellular] ⇌ 5-hydroxyindoleacetate [cytosol] + sulfate [extracellular] | several | - | SLC4A1 | -
MAR08736 | oxalate [cytosol] + 2 sulfate [extracellular] → oxalate [extracellular] + 2 sulfate [cytosol] | several | - | SLC26A6 | -
MAR07902 | 2 HCO3- [cytosol] + oxalate [extracellular] → 2 HCO3- [extracellular] + oxalate [cytosol] | several | - | SLC26A3 or SLC26A1 or SLC26A2 | - Closed in the default model.

Subsystem: Transport reactions